Pathway: alpha-Linolenic acid metabolism - Leptospira biflexa serovar Patoc Patoc 1 (Ames)
KEGG pathway lbf00592
Organism: Leptospira biflexa serovar Patoc Patoc 1 (Ames) (Prokaryotes > Bacteria > Spirochaetota > Leptospira)
The steps and any description are KEGG's general ones. This genome's genes are matched to them by orthology.
Class: Metabolism > Lipid metabolism

Reactions
* 3-Oxo-OPC8-CoA => OPC6-CoA. OPC6-CoA + Acetyl-CoA <=> CoA + 3-Oxo-OPC8-CoA (R07891, EC 2.3.1.16). Catalysed by acetyl-CoA acyltransferase: LBF_0491, paaJ-3 (LBF_1737).
* 3-Oxo-OPC6-CoA => OPC4-CoA. OPC4-CoA + Acetyl-CoA <=> CoA + 3-Oxo-OPC6-CoA (R07895, EC 2.3.1.16). Catalysed by acetyl-CoA acyltransferase: LBF_0491, paaJ-3.
* 3-Oxo-OPC4-CoA => (+)-7-Isojasmonic acid CoA. (+)-7-Isojasmonic acid CoA + Acetyl-CoA <=> CoA + 3-Oxo-OPC4-CoA (R07899, EC 2.3.1.16). Catalysed by acetyl-CoA acyltransferase: LBF_0491, paaJ-3.
